One subsystem of 90241.3 (emmamglass/ProbioticsAndWomensHealth), a genome-scale metabolic model of Lwoffella lincolnii: 17 reactions and 26 genes.
The model file names no subsystems; reactions are grouped by the subsystem or pathway that their identifiers have in BiGG, VMH, KEGG or MetaCyc, so a group may be only a fragment of its pathway.
Identifiers like mos:AXE82_09875 are KEGG genes, often of other species, which seem to stand in for this genome's matching genes.

1. Phosphoglucomutase, EC 5.4.2.2, 5.4.2.5
   Glucose-1-phosphate <-> D-glucose-6-phosphate  (cytosol)
   Genes: mos:AXE82_09875 or salx:SALLE_v1c03860

2. Glucose-6-Phosphate Isomerase, EC 5.1.3.15, 5.3.1.9
   D-glucose-6-phosphate <-> beta-D-Glucose 6-phosphate  (cytosol)
   Genes: stek:AXG53_18125 or psuw:WQ53_08320 or psyg:AK825_00675

3. Glucose-6-Phosphate Isomerase, EC 5.3.1.9
   beta-D-Glucose 6-phosphate <-> D-fructose-6-phosphate  (cytosol)
   Genes: psyg:AK825_00675

4. 1,6-Diphosphofructose aldolase, EC 4.1.2.13
   1,6-di-O-phosphonato-beta-D-fructofuranose <-> Glycerone-phosphate + Glyceraldehyde3-phosphate  (cytosol)
   Genes: prw:PsycPRwf_2273

5. Triosephosphate Isomerase, EC 5.3.1.1
   Glyceraldehyde3-phosphate <-> Glycerone-phosphate  (cytosol)
   Genes: pali:A3K91_0083

6. 3-phosphoglyceraldehyde dehydrogenase, EC 1.2.1.12, 1.2.1.59
   NAD + Phosphate + Glyceraldehyde3-phosphate <-> 1,3-Bisphospho-D-glycerate + NADH + H+  (cytosol)
   Genes: pso:PSYCG_08680 or par:Psyc_1610

7. 3-PGK, EC 2.7.2.3
   ATP + 3-Phosphoglycerate <-> ADP + 1,3-Bisphospho-D-glycerate  (cytosol)
   Genes: dsd:GD606_04755 or mboi:DQF64_03145

8. Enzyme N6-(Dihydrolipoyl)Lysine:Nad+ Oxidoreductase; Dihydrolipoyl Dehydrogenase, EC 1.8.1.4
   NAD + Dihydrolipoamide-E <-> NADH + H+ + Enzyme N6-(lipoyl)lysine  (cytosol)
   Genes: pur:AOC03_10330 or mct:MCR_0073

9. 2-Phospho-D-glycerate 2,3-phosphomutase, EC 5.4.2.1, 5.4.2.11, 5.4.2.12
   3-Phosphoglycerate <-> 2-Phospho-D-glycerate  (cytosol)
   Genes: psya:AOT82_926 or mch:Mchl_5585

10. 14-3-2-protein, EC 4.2.1.11
   2-Phospho-D-glycerate <-> H2O + Phosphoenolpyruvate  (cytosol)
   Genes: psya:AOT82_1144

11. Aldehyde Dehydrogenase, Putative (Aldh), EC 1.2.1.3, 1.2.1.5
   H2O + NAD + Acetaldehyde <-> NADH + Acetate + 2 H+  (cytosol)
   Genes: bxe:Bxe_A0172 or sld:T261_0279

12. Acetyl-Coa Synthetase, EC 6.2.1.1
   ATP + CoA + Acetate -> PPi + AMP + Acetyl-CoA + H+  (cytosol)
   Genes: mos:AXE82_08305

13. DIHYDLIPACETRANS-RXN, EC 2.3.1.12
   Dihydrolipoamide + Acetyl-CoA <-> S-Acetyldihydrolipoamide + CoA  (cytosol)
   Genes: psya:AOT82_114

14. 2-(alpha-Hydroxyethyl)thiamine diphosphate:lipoamide, EC 1.2.4.1
   Lipoamide + 2-Hydroxyethyl-ThPP <-> TPP + S-Acetyldihydrolipoamide  (cytosol)
   Genes: prw:PsycPRwf_1404

15. pyruvate dehydrogenase E1 component alpha subunit, EC 1.2.4.1, 2.2.1.6, 4.1.1.1
   Pyruvate + TPP + H+ -> CO2 + 2-Hydroxyethyl-ThPP  (cytosol)
   Genes: nok:FAY22_08235 or pali:A3K91_0605 or rub:GBA63_11955 or prw:PsycPRwf_1404 or pspg:AK823_03100

16. D-fructose 1,6-diphosphatase, EC 3.1.3.11
   H2O + 1,6-di-O-phosphonato-beta-D-fructofuranose <-> Phosphate + 6-O-phosphonato-beta-D-fructofuranose  (cytosol)
   Genes: mos:AXE82_00555

17. RXN-6182, EC 5.3.1.9
   6-O-phosphonato-alpha-D-glucopyranose <-> 6-O-phosphonato-beta-D-fructofuranose  (cytosol)
   Genes: psyg:AK825_00675

Genes: mos:AXE82_09875, salx:SALLE_v1c03860, prw:PsycPRwf_2273, psya:AOT82_114, psya:AOT82_1144, pso:PSYCG_08680, par:Psyc_1610, dsd:GD606_04755, mboi:DQF64_03145, nok:FAY22_08235, pali:A3K91_0605, rub:GBA63_11955, prw:PsycPRwf_1404, pspg:AK823_03100, pur:AOC03_10330, mct:MCR_0073, stek:AXG53_18125, psuw:WQ53_08320, psyg:AK825_00675, pali:A3K91_0083, psya:AOT82_926, mch:Mchl_5585, bxe:Bxe_A0172, sld:T261_0279, mos:AXE82_00555, mos:AXE82_08305

Subsystem: Glycolysis / Gluconeogenesis